One subsystem of The Consensus Genome-Scale Metabolic Model of Yeast (hongzhonglu/digital_cell_course), a genome-scale metabolic model of Saccharomyces cerevisiae S288C: 49 reactions.

reaction | equation | compartment | EC | gene rule | PMID
1D-myo-inositol 1,3,4,5,6-pentakisphosphate diffusion | myo-inositol 1,3,4,5,6-pentakisphosphate [cytoplasm] <-> myo-inositol 1,3,4,5,6-pentakisphosphate [nucleus] | several | - | - | -
2-oxoglutarate transport | 2-oxoglutarate [cytoplasm] <-> 2-oxoglutarate [nucleus] | several | - | - | -
acetate transport | acetate [cytoplasm] <-> acetate [nucleus] | several | - | - | -
acetyl-CoA transport | acetyl-CoA [cytoplasm] <-> acetyl-CoA [nucleus] | several | - | - | -
ADP transport | ADP [cytoplasm] <-> ADP [nucleus] | several | - | - | -
AMP transport | AMP [nucleus] <-> AMP [cytoplasm] | several | - | - | -
ATP diffusion | ATP [cytoplasm] <-> ATP [nucleus] | several | - | - | -
bicarbonate transport | bicarbonate [cytoplasm] <-> bicarbonate [nucleus] | several | - | - | -
CDP transport | CDP [cytoplasm] <-> CDP [nucleus] | several | - | - | -
CO2 transport | carbon dioxide [nucleus] <-> carbon dioxide [cytoplasm] | several | - | - | -
coenzyme A transport | coenzyme A [cytoplasm] <-> coenzyme A [nucleus] | several | - | - | -
dADP transport | dADP [cytoplasm] <-> dADP [nucleus] | several | - | - | -
dCDP transport | dCDP [cytoplasm] <-> dCDP [nucleus] | several | - | - | -
deamino-NAD+ diffusion | deamido-NAD(+) [cytoplasm] <-> deamido-NAD(+) [nucleus] | several | - | - | -
dGDP transport | dGDP [cytoplasm] <-> dGDP [nucleus] | several | - | - | -
dUDP diffusion | dUDP [cytoplasm] <-> dUDP [nucleus] | several | - | - | -
dUMP transport | dUMP [cytoplasm] <-> dUMP [nucleus] | several | - | - | -
GDP transport | GDP [cytoplasm] <-> GDP [nucleus] | several | - | - | -
H+ diffusion | H+ [cytoplasm] <-> H+ [nucleus] | several | - | - | -
hydrogen peroxide transport | hydrogen peroxide [cytoplasm] <-> hydrogen peroxide [nucleus] | several | - | - | -
inositol hexakisphosphate transport | myo-inositol hexakisphosphate [cytoplasm] <-> myo-inositol hexakisphosphate [nucleus] | several | - | - | -
L-glutamate transport | L-glutamate [cytoplasm] <-> L-glutamate [nucleus] | several | - | - | -
L-glutamine transport | L-glutamine [cytoplasm] <-> L-glutamine [nucleus] | several | - | - | -
nicotinamide diffusion | nicotinamide [cytoplasm] <-> nicotinamide [nucleus] | several | - | - | -
NMN transport | NMN [cytoplasm] <-> NMN [nucleus] | several | - | - | -
UMP transport | UMP [cytoplasm] <-> UMP [nucleus] | several | - | - | -
water diffusion | H2O [cytoplasm] <-> H2O [nucleus] | several | - | - | -
1-phosphatidyl-1D-myo-inositol 4,5-bisphosphate (1-16:0, 2-16:1) transport, nucleus-cytoplasm | 1-phosphatidyl-1D-myo-inositol 4,5-bisphosphate (1-16:0, 2-16:1) [nucleus] <-> 1-phosphatidyl-1D-myo-inositol 4,5-bisphosphate (1-16:0, 2-16:1) [cytoplasm] | several | - | - | -
1-phosphatidyl-1D-myo-inositol 4,5-bisphosphate (1-16:1, 2-16:1) transport, nucleus-cytoplasm | 1-phosphatidyl-1D-myo-inositol 4,5-bisphosphate (1-16:1, 2-16:1) [nucleus] <-> 1-phosphatidyl-1D-myo-inositol 4,5-bisphosphate (1-16:1, 2-16:1) [cytoplasm] | several | - | - | -
1-phosphatidyl-1D-myo-inositol 4,5-bisphosphate (1-18:0, 2-16:1) transport, nucleus-cytoplasm | 1-phosphatidyl-1D-myo-inositol 4,5-bisphosphate (1-18:0, 2-16:1) [nucleus] <-> 1-phosphatidyl-1D-myo-inositol 4,5-bisphosphate (1-18:0, 2-16:1) [cytoplasm] | several | - | - | -
1-phosphatidyl-1D-myo-inositol 4,5-bisphosphate (1-18:1, 2-16:1) transport, nucleus-cytoplasm | 1-phosphatidyl-1D-myo-inositol 4,5-bisphosphate (1-18:1, 2-16:1) [nucleus] <-> 1-phosphatidyl-1D-myo-inositol 4,5-bisphosphate (1-18:1, 2-16:1) [cytoplasm] | several | - | - | -
1-phosphatidyl-1D-myo-inositol 4,5-bisphosphate (1-16:0, 2-18:1) transport, nucleus-cytoplasm | 1-phosphatidyl-1D-myo-inositol 4,5-bisphosphate (1-16:0, 2-18:1) [nucleus] <-> 1-phosphatidyl-1D-myo-inositol 4,5-bisphosphate (1-16:0, 2-18:1) [cytoplasm] | several | - | - | -
1-phosphatidyl-1D-myo-inositol 4,5-bisphosphate (1-16:1, 2-18:1) transport, nucleus-cytoplasm | 1-phosphatidyl-1D-myo-inositol 4,5-bisphosphate (1-16:1, 2-18:1) [nucleus] <-> 1-phosphatidyl-1D-myo-inositol 4,5-bisphosphate (1-16:1, 2-18:1) [cytoplasm] | several | - | - | -
1-phosphatidyl-1D-myo-inositol 4,5-bisphosphate (1-18:0, 2-18:1) transport, nucleus-cytoplasm | 1-phosphatidyl-1D-myo-inositol 4,5-bisphosphate (1-18:0, 2-18:1) [nucleus] <-> 1-phosphatidyl-1D-myo-inositol 4,5-bisphosphate (1-18:0, 2-18:1) [cytoplasm] | several | - | - | -
1-phosphatidyl-1D-myo-inositol 4,5-bisphosphate (1-18:1, 2-18:1) transport, nucleus-cytoplasm | 1-phosphatidyl-1D-myo-inositol 4,5-bisphosphate (1-18:1, 2-18:1) [nucleus] <-> 1-phosphatidyl-1D-myo-inositol 4,5-bisphosphate (1-18:1, 2-18:1) [cytoplasm] | several | - | - | -
diglyceride (1-16:0, 2-16:1) transport, nucleus-cytoplasm | diglyceride (1-16:0, 2-16:1) [nucleus] <-> diglyceride (1-16:0, 2-16:1) [cytoplasm] | several | - | - | -
diglyceride (1-16:1, 2-16:1) transport, nucleus-cytoplasm | diglyceride (1-16:1, 2-16:1) [nucleus] <-> diglyceride (1-16:1, 2-16:1) [cytoplasm] | several | - | - | -
diglyceride (1-18:0, 2-16:1) transport, nucleus-cytoplasm | diglyceride (1-18:0, 2-16:1) [nucleus] <-> diglyceride (1-18:0, 2-16:1) [cytoplasm] | several | - | - | -
diglyceride (1-18:1, 2-16:1) transport, nucleus-cytoplasm | diglyceride (1-18:1, 2-16:1) [nucleus] <-> diglyceride (1-18:1, 2-16:1) [cytoplasm] | several | - | - | -
diglyceride (1-16:0, 2-18:1) transport, nucleus-cytoplasm | diglyceride (1-16:0, 2-18:1) [nucleus] <-> diglyceride (1-16:0, 2-18:1) [cytoplasm] | several | - | - | -
diglyceride (1-16:1, 2-18:1) transport, nucleus-cytoplasm | diglyceride (1-16:1, 2-18:1) [nucleus] <-> diglyceride (1-16:1, 2-18:1) [cytoplasm] | several | - | - | -
diglyceride (1-18:0, 2-18:1) transport, nucleus-cytoplasm | diglyceride (1-18:0, 2-18:1) [nucleus] <-> diglyceride (1-18:0, 2-18:1) [cytoplasm] | several | - | - | -
diglyceride (1-18:1, 2-18:1) transport, nucleus-cytoplasm | diglyceride (1-18:1, 2-18:1) [nucleus] <-> diglyceride (1-18:1, 2-18:1) [cytoplasm] | several | - | - | -
ADP-ribose transport | ADP-ribose [cytoplasm] <-> ADP-ribose [nucleus] | several | - | - | -
UDP transport | UDP [cytoplasm] <-> UDP [nucleus] | several | - | - | -
TRX1 disulphide transport | TRX1 disulphide [cytoplasm] <-> TRX1 disulphide [nucleus] | several | - | - | -
(R)-acetoin transport | (R)-acetoin [cytoplasm] + H+ [cytoplasm] <-> H+ [nucleus] + (R)-acetoin [nucleus] | several | - | - | -
S-adenosyl-L-methionine transport | S-adenosyl-L-methionine [cytoplasm] <-> S-adenosyl-L-methionine [nucleus] | several | - | - | -
polyphosphate transport, c-n | H+ [cytoplasm] + polyphosphate [cytoplasm] <-> H+ [nucleus] + polyphosphate [nucleus] | several | - | - | -

Subsystem: Transport [c, n]